A KEGG organism pathway
Organism: Streptococcus salivarius NCTC 8618 (Prokaryotes > Bacteria > Bacilli > Streptococcus)
The steps and any description are KEGG's general ones. This genome's genes are matched to them by orthology.

[Reactions]
* D-Glucose 1-phosphate => dTDP-glucose. dTTP + D-Glucose 1-phosphate <=> Diphosphate + dTDP-glucose (R02328, EC 2.7.7.24). Catalysed by glucose-1-phosphate thymidylyltransferase: SSAL8618_04405.
* dTDP-glucose => dTDP-4-oxo-6-deoxy-D-glucose. dTDP-glucose <=> dTDP-4-oxo-6-deoxy-D-glucose + H2O (R06513, EC 4.2.1.46). Catalysed by dTDP-glucose 4,6-dehydratase: SSAL8618_04415.

This pathway is Acarbose and validamycin biosynthesis - Streptococcus salivarius NCTC 8618.
KEGG pathway strs00525
Class: Metabolism > Biosynthesis of other secondary metabolites
